Pathway: Folate biosynthesis - Cutibacterium acnes SK137
KEGG pathway pak00790
Organism: Cutibacterium acnes SK137 (Prokaryotes > Bacteria > Actinomycetota > Cutibacterium)
Derived from the reference map by orthology, which does not show that the pathway is active here.
Class: Metabolism > Metabolism of cofactors and vitamins

## Tetrahydrofolate biosynthesis, GTP => THF (module M00126, partly present)
Step 1: GTP => Formamidopyrimidine nucleoside triphosphate. GTP + H2O <=> Formamidopyrimidine nucleoside triphosphate (R00428, EC 3.5.4.16). Catalysed by GTP cyclohydrolase IA: folE (HMPREF0675_3308).
Step 2: Formamidopyrimidine nucleoside triphosphate => 2,5-Diaminopyrimidine nucleoside triphosphate. Formamidopyrimidine nucleoside triphosphate + H2O <=> 2,5-Diaminopyrimidine nucleoside triphosphate + Formate (R05046, EC 3.5.4.16). Catalysed by GTP cyclohydrolase IA: folE.
Step 3: 2,5-Diaminopyrimidine nucleoside triphosphate <=> 2,5-Diamino-6-(5'-triphosphoryl-3',4'-trihydroxy-2'-oxopentyl)-amino-4-oxopyrimidine (R05048, EC 3.5.4.16). Catalysed by GTP cyclohydrolase IA: folE.
Step 4: 2,5-Diamino-6-(5'-triphosphoryl-3',4'-trihydroxy-2'-oxopentyl)-amino-4-oxopyrimidine => 7,8-Dihydroneopterin 3'-triphosphate. 7,8-Dihydroneopterin 3'-triphosphate + H2O <=> 2,5-Diamino-6-(5'-triphosphoryl-3',4'-trihydroxy-2'-oxopentyl)-amino-4-oxopyrimidine (R04639, EC 3.5.4.16). Catalysed by GTP cyclohydrolase IA: folE.
Step 5: 7,8-Dihydroneopterin 3'-triphosphate => Dihydroneopterin phosphate. Reaction R04638. No gene is listed for this step.
Step 6: Dihydroneopterin phosphate => 7,8-Dihydroneopterin. Reaction R04621. No gene is listed for this step.
Step 7: 7,8-Dihydroneopterin => 6-(Hydroxymethyl)-7,8-dihydropterin. 7,8-Dihydroneopterin <=> Glycolaldehyde + 6-(Hydroxymethyl)-7,8-dihydropterin (R03504, EC 4.1.2.25). Catalysed by 7,8-dihydroneopterin aldolase/epimerase/oxygenase: folB (HMPREF0675_3318).
Step 8: 6-(Hydroxymethyl)-7,8-dihydropterin => 6-Hydroxymethyl-7,8-dihydropterin diphosphate. ATP + 6-(Hydroxymethyl)-7,8-dihydropterin <=> AMP + 6-Hydroxymethyl-7,8-dihydropterin diphosphate (R03503, EC 2.7.6.3). Catalysed by 2-amino-4-hydroxy-6-hydroxymethyldihydropteridine diphosphokinase: folK (HMPREF0675_3319).
Step 9: From the product of step 7: 6-(Hydroxymethyl)-7,8-dihydropterin => Dihydropteroate. 6-(Hydroxymethyl)-7,8-dihydropterin + 4-Aminobenzoate <=> Dihydropteroate + H2O (R03066, EC 2.5.1.15). Catalysed by dihydropteroate synthase: folP (HMPREF0675_3317).
Step 10: From the product of step 8: 6-Hydroxymethyl-7,8-dihydropterin diphosphate => Dihydropteroate. 6-Hydroxymethyl-7,8-dihydropterin diphosphate + 4-Aminobenzoate <=> Diphosphate + Dihydropteroate (R03067, EC 2.5.1.15). Catalysed by dihydropteroate synthase: folP.
Step 11: Dihydropteroate => Dihydrofolate. ATP + Dihydropteroate + L-Glutamate <=> ADP + Orthophosphate + Dihydrofolate (R02237, EC 6.3.2.12, 6.3.2.17). Catalysed by dihydrofolate synthase / folylpolyglutamate synthase: folC (HMPREF0675_3886).
Step 12: Dihydrofolate <=> Tetrahydrofolate. Tetrahydrofolate + NAD+ <=> Dihydrofolate + NADH + H+ (R00936, EC 1.5.1.3). Catalysed by dihydrofolate reductase: folA (HMPREF0675_4721). Alternatively: Tetrahydrofolate + NADP+ <=> Dihydrofolate + NADPH + H+ (R00939, EC 1.5.1.3). Catalysed by dihydrofolate reductase: folA.

## Molybdenum cofactor biosynthesis, GTP => molybdenum cofactor (module M00880, partly present)
Step 1: GTP => (8S)-3',8-Cyclo-7,8-dihydroguanosine 5'-triphosphate. GTP + S-Adenosyl-L-methionine + Reduced acceptor <=> (8S)-3',8-Cyclo-7,8-dihydroguanosine 5'-triphosphate + 5'-Deoxyadenosine + L-Methionine + Acceptor (R09394, EC 4.1.99.22). Catalysed by GTP 3',8-cyclase: moaA (HMPREF0675_3550).
Step 2: (8S)-3',8-Cyclo-7,8-dihydroguanosine 5'-triphosphate => Precursor Z. (8S)-3',8-Cyclo-7,8-dihydroguanosine 5'-triphosphate + H2O <=> Precursor Z + Diphosphate (R11372, EC 4.6.1.17). Catalysed by cyclic pyranopterin monophosphate synthase: moaC (HMPREF0675_3545).
Step 3: Precursor Z => Molybdopterin. Precursor Z + 2 Thiocarboxy-[sulfur-carrier protein] <=> Molybdopterin + 2 Sulfur-carrier protein (R09395, EC 2.8.1.12). Catalysed by molybdopterin synthase catalytic subunit: moaE (HMPREF0675_3547).
Step 4: Molybdopterin => Adenylated molybdopterin. Reaction R09726. No gene is listed for this step.
Step 5: Adenylated molybdopterin => Molybdoenzyme molybdenum cofactor. Adenylated molybdopterin + Molybdate <=> Molybdoenzyme molybdenum cofactor + AMP + H2O (R09735, EC 2.10.1.1). Catalysed by molybdopterin molybdotransferase: HMPREF0675_3540, HMPREF0675_3546.

## Further reactions
- GTP => 2,5-Diamino-6-(5-phospho-D-ribosylamino)pyrimidin-4(3H)-one. GTP + 4 H2O <=> Formate + 2,5-Diamino-6-(5-phospho-D-ribosylamino)pyrimidin-4(3H)-one + 2 Orthophosphate (R00425, EC 3.5.4.25). Catalysed by 3,4-dihydroxy 2-butanone 4-phosphate synthase / GTP cyclohydrolase II: ribB (HMPREF0675_4804).
- 7,8-Dihydroneopterin => 7,8-Dihydroxanthopterin. 7,8-Dihydroneopterin + Oxygen <=> 7,8-Dihydroxanthopterin + Formate + Glycolaldehyde (R11037, EC 1.13.11.81). Catalysed by 7,8-dihydroneopterin aldolase/epimerase/oxygenase: folB.
- 7,8-Dihydroneopterin <=> 7,8-Dihydromonapterin (R11073, EC 5.1.99.8). Catalysed by 7,8-dihydroneopterin aldolase/epimerase/oxygenase: folB.
- Dihydrofolate <=> Folate. Dihydrofolate + NAD+ <=> Folate + NADH + H+ (R02235, EC 1.5.1.3). Catalysed by dihydrofolate reductase: folA.
- Folate => Tetrahydrofolate. Tetrahydrofolate + 2 NAD+ <=> Folate + 2 NADH + 2 H+ (R00937, EC 1.5.1.3). Catalysed by dihydrofolate reductase: folA.
- Tetrahydrofolate <=> THF-L-glutamate. ATP + Tetrahydrofolate + L-Glutamate <=> ADP + Orthophosphate + THF-L-glutamate (R00942, EC 6.3.2.17). Catalysed by dihydrofolate synthase / folylpolyglutamate synthase: folC.
- Folate => Tetrahydrofolate. Tetrahydrofolate + 2 NADP+ <=> Folate + 2 NADPH + 2 H+ (R00940, EC 1.5.1.3). Catalysed by dihydrofolate reductase: folA.
- Dihydrofolate <=> Folate. Dihydrofolate + NADP+ <=> Folate + NADPH + H+ (R02236, EC 1.5.1.3). Catalysed by dihydrofolate reductase: folA.
- 7,8-Dihydrobiopterin => Tetrahydrobiopterin. Tetrahydrobiopterin + NADP+ <=> 7,8-Dihydrobiopterin + NADPH + H+ (R11765, EC 1.5.1.3). Catalysed by dihydrofolate reductase: folA.
- Chorismate => 4-Amino-4-deoxychorismate. Chorismate + L-Glutamine <=> 4-Amino-4-deoxychorismate + L-Glutamate (R01716, EC 2.6.1.85). Catalysed by para-aminobenzoate synthetase: pabB (HMPREF0675_5040).
- 4-Amino-4-deoxychorismate => 4-Aminobenzoate. 4-Amino-4-deoxychorismate <=> 4-Aminobenzoate + Pyruvate (R05553, EC 4.1.3.38). Catalysed by 4-amino-4-deoxychorismate lyase: HMPREF0675_5336.
- THF-polyglutamate <=> THF-polyglutamate. ATP + THF-polyglutamate(n) + L-Glutamate <=> ADP + Orthophosphate + THF-polyglutamate(n+1) (R04241, EC 6.3.2.17). Catalysed by dihydrofolate synthase / folylpolyglutamate synthase: folC.
